One subsystem of sbicolor_3.1.1 (samseaver/RNASeq_Enzyme_Abundance), a genome-scale metabolic model of an organism or community that the file does not name: 4 reactions and 9 genes.
The model file names no subsystems; reactions are grouped by the subsystem or pathway that their identifiers have in BiGG, VMH, KEGG or MetaCyc, so a group may be only a fragment of its pathway.

1. ATP:D-ribulose-5-phosphate 1-phosphotransferase, EC 2.7.1.19
   ATP + D-Ribulose5-phosphate <-> ADP + H+ + D-Ribulose 1,5-bisphosphate  (stroma)
   Genes: Sobic.004G272100 or Sobic.006G200800

2. D-Ribulose 1,5-bisphosphate carboxy-lyase (dimerizing), EC 4.1.1.39
   H2O + CO2 + D-Ribulose 1,5-bisphosphate -> 2 H+ + 2 3-Phosphoglycerate  (stroma)
   Genes: Sobic.005G042000

3. Sedoheptulose 1,7-bisphosphate D-glyceraldehyde-3-phosphate-lyase, EC 4.1.2.-, 4.1.2.13
   Sedoheptulose 1,7-bisphosphate <-> Glycerone-phosphate + D-Erythrose4-phosphate  (stroma)
   Genes: Sobic.003G096000 or Sobic.003G393900 or Sobic.004G146000 or Sobic.008G053200 or Sobic.005G056400

4. Sedoheptulose 1,7-bisphosphate 1-phosphohydrolase, EC 3.1.3.11, 3.1.3.37
   H2O + Sedoheptulose 1,7-bisphosphate -> Phosphate + Sedoheptulose7-phosphate  (stroma)
   Genes: Sobic.003G359100

Subsystem: Carbon fixation in photosynthetic organisms